Cardiolipin Biosynthesis CL(14:0/18:0/20:4(5Z,8Z,11Z,14Z)/18:2(9Z,12Z)) (SMP0200701)

Organism: Homo sapiens
Category: Metabolic

Reactions among these elements:
1. Dihydroxyacetone phosphate + NADH => Glycerol 3-phosphate + NAD; catalysed by Glycerol-3-phosphate dehydrogenase [NAD(+)], cytoplasmic (GPD1)
2. CDP-DG(14:0/18:0) + Glycerol 3-phosphate => PGP(14:0/18:0) + Cytidine monophosphate; catalysed by CDP-diacylglycerol--glycerol-3-phosphate 3-phosphatidyltransferase, mitochondrial
3. Tetradecanoyl-CoA  + Glycerol 3-phosphate => Coenzyme A + LysoPA(14:0/0:0); catalysed by Glycerol-3-phosphate acyltransferase (GPAM), glycerol-3-phosphate acyltransferase
4. LysoPA(14:0/0:0) + Stearoyl-CoA => Coenzyme A + PA(14:0/18:0); catalysed by 1-Acyl-sn-glycerol-3-phosphate acyltransferase epsilon

Proteins:
Glycerol-3-phosphate dehydrogenase [NAD(+)], cytoplasmic (GPD1, P21695); 1-Acyl-sn-glycerol-3-phosphate acyltransferase epsilon (AGPAT5, Q9NUQ2); Phosphatidate cytidylyltransferase 2 (CDS2, O95674); CDP-diacylglycerol--glycerol-3-phosphate 3-phosphatidyltransferase, mitochondrial (PGS1, Q32NB8); Phosphatidylglycerophosphatase and protein-tyrosine phosphatase 1 (PTPMT1, Q8WUK0); Cardiolipin synthase (CRLS1, Q9UJA2); Glycerol-3-phosphate acyltransferase

Genes in the diagram:
GPAM

Metabolites:
CDP-DG(14:0/18:0); CDP-DG(20:4(5Z,8Z,11Z,14Z)/18:2(9Z,12Z)); Coenzyme A; Cytidine monophosphate; Cytidine triphosphate; Dihydroxyacetone phosphate; Glycerol 3-phosphate; Hydrogen Ion; LysoPA(14:0/0:0); NAD; NADH; PA(14:0/18:0); PG(16:0/16:0); PGP(14:0/18:0); Phosphate; Pyrophosphate; Stearoyl-CoA; Tetradecanoyl-CoA ; Water

Summary:
Cardiolipin (CL) is an important component of the inner mitochondrial membrane where it constitutes about 20% of the total lipid composition. It is essential for the optimal function of numerous enzymes that are involved in mitochondrial energy metabolism (Wikipedia). Cardiolipin biosynthesis occurs mainly in the mitochondria, but there also exists an alternative synthesis route for CDP-diacylglycerol that takes place in the endoplasmic reticulum. This second route may supplement this pathway. All membrane-localized enzymes are coloured dark green in the image. First, dihydroxyacetone phosphate (or glycerone phosphate) from glycolysis is used by the cytosolic enzyme glycerol-3-phosphate dehydrogenase [NAD(+)] to synthesize sn-glycerol 3-phosphate. Second, the mitochondrial outer membrane enzyme glycerol-3-phosphate acyltransferase esterifies an acyl-group to the sn-1 position of sn-glycerol 3-phosphate to form 1-acyl-sn-glycerol 3-phosphate (lysophosphatidic acid or LPA). Third, the enzyme 1-acyl-sn-glycerol-3-phosphate acyltransferase converts LPA into phosphatidic acid (PA or 1,2-diacyl-sn-glycerol 3-phosphate) by esterifying an acyl-group to the sn-2 position of the glycerol backbone. PA is then transferred to the inner mitochondrial membrane to continue cardiolipin synthesis. Fourth, magnesium-dependent phosphatidate cytidylyltransferase catalyzes the conversion of PA into CDP-diacylglycerol. Fifth, CDP-diacylglycerol--glycerol-3-phosphate 3-phosphatidyltransferase synthesizes phosphatidylglycerophosphate (PGP). Sixth, phosphatidylglycerophosphatase and protein-tyrosine phosphatase dephosphorylates PGP to form phosphatidylglycerol (PG). Last, cardiolipin synthase catalyzes the synthesis of cardiolipin by transferring a phosphatidyl group from a second CDP-diacylglycerol to PG. It requires a divalent metal cation cofactor.

References:
PMID 16678169, PMID 21173190, PMID 22409430, PMID 18238778, PMID 16460752, PMID 24549054, PMID 7772607, PMID 14702039, PMID 17974005